Gut microbiome atlas model msp_0062: Lysine degradation
Organism: Odoribacter splanchnicus (metagenomic species pangenome msp_0062)
6 reactions.
The model file names no subsystems; reactions are grouped by the subsystem or pathway that their identifiers have in BiGG, VMH, KEGG or MetaCyc, so a group may be only a fragment of its pathway.

1. L-Lysine 2,3-aminomutase (rxn00321), EC 5.4.3.2
   L-Lysine ⇌ L-beta-Lysine  (cytosol)

2. (3S)-3,6-Diaminohexanoate 5,6-aminomutase (rxn02344), EC 5.4.3.3
   L-beta-Lysine ⇌ (3S,5S)-3,5-Diaminocaproate  (cytosol)

3. Butanoyl-CoA:acetoacetate CoA-transferase (rxn00994), EC 2.8.3.9
   Butyryl-CoA + Acetoacetate ⇌ Butyrate + Acetoacetyl-CoA  (cytosol)

4. L-3-Aminobutyryl-CoA ammonia-lyase (rxn02170), EC 4.3.1.14
   L-3-Aminobutyryl-CoA → NH3 + Crotonyl-CoA  (cytosol)

5. 5,10-Methylenetetrahydrofolate:glycine hydroxymethyltransferase (rxn02351), EC 2.1.2.1, 4.1.2.-
   Glycine + 4-Trimethylammoniobutanal ⇌ 3-Hydroxy-N6,N6,N6-trimethyl-L-lysine  (cytosol)

6. L-erythro-3,5-diaminohexanoate:NAD+ oxidoreductase (deaminating) (rxn02403), EC 1.4.1.11
   NADH + NH3 + H+ + (S)-5-Amino-3-oxohexanoate → H2O + NAD + (3S,5S)-3,5-Diaminocaproate  (cytosol)